Glycerophospholipid metabolism in Desulforamulus reducens
Subsystem of 59610.0 (lanl/friendlyNets), a genome-scale metabolic model of Desulforamulus reducens. It holds 5 reactions and 6 genes.
The model file names no subsystems; reactions are grouped by the subsystem or pathway that their identifiers have in BiGG, VMH, KEGG or MetaCyc, so a group may be only a fragment of its pathway.

1. ethanolamine ammonia-lyase (acetaldehyde-forming) (rxn00539_c0), EC 4.3.1.7
   Aminoethanol => Acetaldehyde + NH3  (cytosol)
   Genes: ABO49831.1 or ABO49830.1 or ABO49829.1

2. sn-Glycerol-3-phosphate:NADP+ 2-oxidoreductase (rxn00612_c0), EC 1.1.1.94
   NADP + Glycerol-3-phosphate <=> NADPH + H+ + Glycerone-phosphate  (cytosol)
   Genes: ABO49696.1

3. sn-Glycerol-3-phosphate:NAD+ 2-oxidoreductase (rxn00611_c0), EC 1.1.1.8, 1.1.1.94
   NAD + Glycerol-3-phosphate <=> NADH + H+ + Glycerone-phosphate  (cytosol)
   Genes: ABO49696.1

4. sn-Glycerol-3-phosphate:(acceptor) 2-oxidoreductase (rxn00616_c0), EC 1.1.5.3, 1.1.99.5
   FAD + H+ + Glycerol-3-phosphate <=> Glycerone-phosphate + FADH2  (cytosol)
   Genes: ABO51347.1 or ABO51348.1

5. CTP:sn-glycerol-3-phosphate cytidylyltransferase (rxn00621_c0), EC 2.7.7.39
   CTP + Glycerol-3-phosphate => PPi + CDPglycerol  (cytosol)